De Novo Triacylglycerol Biosynthesis TG(21:0/15:0/i-19:0) (SMP0105793, PW106834)

Organism: Rattus norvegicus
Category: Metabolic

Summary
A triglyceride (TG, triacylglycerol, TAG, or triacylglyceride) is an ester derived from glycerol and three fatty acids. Triglycerides are the main constituents of body fat in humans and other animals, as well as vegetable fat. They are also present in the blood to enable the bidirectional transference of adipose fat and blood glucose from the liver, and are a major component of human skin oils (Wikipedia). De novo biosynthesis of triglycerides is also known as the phosphatidic acid pathway, and it is mainly associated with the liver and adipose tissue. All membrane-localized enzymes are coloured dark green in the image. First, dihydroxyacetone phosphate (or glycerone phosphate) from glycolysis is used by the cytosolic enzyme glycerol-3-phosphate dehydrogenase [NAD(+)] to synthesize sn-glycerol 3-phosphate. Second, the mitochondrial outer membrane enzyme glycerol-3-phosphate acyltransferase esterifies an acyl-group to the sn-1 position of sn-glycerol 3-phosphate to form 1-acyl-sn-glycerol 3-phosphate (lysophosphatidic acid or LPA). The next three steps are localized to the endoplasmic reticulum membrane. The enzyme 1-acyl-sn-glycerol-3-phosphate acyltransferase converts LPA into phosphatidic acid (1,2-diacyl-sn-glycerol 3-phosphate) by esterifying an acyl-group to the sn-2 position of the glycerol backbone. Next, magnesium-dependent phosphatidate phosphatase catalyzes the conversion of phosphatidic acid into diacylglycerol. Last, the enzyme diacylglycerol O-acyltransferase synthesizes triacylglycerol from diacylglycerol and a fatty acyl-CoA.

Reactions
1. NADH + Dihydroxyacetone phosphate + Hydrogen Ion => NAD + Glycerol 3-phosphate; enzyme: Glycerol-3-phosphate dehydrogenase [NAD(+)], cytoplasmic (Gpd1l)
2. Heneicosanoyl-CoA + Glycerol 3-phosphate => Coenzyme A + LPA(21:0/0:0); enzyme: Glycerol-3-phosphate acyltransferase 2, mitochondrial (Gpat2)
3. Transport: LPA(21:0/0:0) [Mitochondrial Outer Membrane] => LPA(21:0/0:0) [Endoplasmic Reticulum Membrane]
4. LPA(21:0/0:0) + Pentadecanoyl-CoA => Coenzyme A + PA(21:0/15:0); enzyme: 1-acylglycerol-3-phosphate O-acyltransferase 1
5. Water + PA(21:0/15:0) => DG(21:0/15:0/0:0) + Phosphate; enzyme: Lipin 2
6. DG(21:0/15:0/0:0) + Isononadecanoyl-CoA => Coenzyme A + TG(21:0/15:0/i-19:0); enzyme: Diacylglycerol O-acyltransferase (Dgat1)

Linked pathways
Glycolysis via Dihydroxyacetone phosphate

Proteins
Glycerol-3-phosphate dehydrogenase [NAD(+)] (Gpd1l, D3ZAP9); Glycerol-3-phosphate acyltransferase 2, mitochondrial (Gpat2, D3ZI76); 1-acylglycerol-3-phosphate O-acyltransferase 1; Lipin 2; Diacylglycerol O-acyltransferase 1 (Dgat1, Q9ERM3)

Metabolites
Coenzyme A; DG(21:0/15:0/0:0); Dihydroxyacetone phosphate; Glycerol 3-phosphate; Heneicosanoyl-CoA; Hydrogen Ion; Isononadecanoyl-CoA; LPA(21:0/0:0); NAD; NADH; PA(21:0/15:0); Pentadecanoyl-CoA; Phosphate; TG(21:0/15:0/i-19:0); Water